L-arginine degradation IX (arginine:pyruvate transaminase pathway) in an organism or community that the file does not name
Subsystem of CC (cumbof/muODE), a genome-scale metabolic model of an organism or community that the file does not name. It holds 4 reactions and 3 genes.

reaction | equation | compartment | EC | gene rule | PMID
rxn02274_c0: 2-oxo-5-Guanidinopentanoate carboxy-lyase | H+ + 2-Oxo-5-guanidinopentanoate -> CO2 + 4-Guanidinobutanal | cytosol | 4.1.1.75 | CP102277_1_1042 or CP102277_1_1962 | -
rxn02273_c0: 4-Guanidinobutanal:NAD+ 1-oxidoreductase | H2O + NAD + 4-Guanidinobutanal <-> 2 H+ + NADH + 4-Guanidinobutanoate | cytosol | 1.2.1.54 | CP102277_1_2266 | -
rxn01462_c0: 4-Guanidinobutanoate amidinohydrolase | H2O + 4-Guanidinobutanoate -> GABA + Urea | cytosol | 3.5.3.7 | - | -
rxn02817_c0: Oxoarginine decarboxylase | H+ + 2-Oxoarginine -> CO2 + 4-Guanidinobutanal | cytosol | 4.1.1.75 | CP102277_1_1042 or CP102277_1_1962 | -

Genes: CP102277_1_2266, CP102277_1_1042, CP102277_1_1962